AGORA2 Escherichia coli FDA504: Flavonoid, isoflavonoid, and polyphenol metabolism
Organism: Escherichia coli FDA504
24 reactions and 21 genes.

1. S-Adenosyl-L-methionine:zymosterol C-methyltransferase (AMZMT)
   S-Adenosyl-L-methionine + zymosterol <=> S-Adenosyl-L-homocysteine + Fecosterol + H+  (cytosol)
   Genes: BC21_RS07180 or WP_000816232.1

2. S-Adenosyl-L-methionine: Cycloartenol Methyltransferase (CARTNLMT)
   S-Adenosyl-L-methionine + Cycloartenol <=> 24-Methylenecycloartanol + S-Adenosyl-L-homocysteine + H+  (cytosol)
   Genes: BC21_RS07180 or WP_000816232.1

3. S-Adenosyl-L-methionine:cytochrome-c-L-lysine N6-methyltransferase (CCLYSMT)
   Protein N6,N6-dimethyl-L-lysine + S-Adenosyl-L-methionine <=> Protein N6,N6,N6-trimethyl-L-lysine + S-Adenosyl-L-homocysteine  (cytosol)
   Genes: BC21_RS09845

4. S-Adenosyl-L-methionine:calmodulin-L-lysine N6-methyltransferase (CLYSMT)
   S-Adenosyl-L-methionine + Calmodulin L-lysine <=> S-Adenosyl-L-homocysteine + Calmodulin N6-methyl-L-lysine + H+  (cytosol)
   Genes: BC21_RS09845

5. S-adenosyl-L-methionine:16-methoxy-2,3-dihydro-3-hydroxytabersonine N-methyltransferase (MDHHTMT)
   16-Methoxy-2,3-dihydro-3-hydroxytabersonine + S-Adenosyl-L-methionine <=> S-Adenosyl-L-homocysteine + Deacetoxyvindoline + H+  (cytosol)
   Genes: BC21_RS22665 or WP_000805473.1

6. S-Adenosyl-L-methionine:5,7,4-trihydroxyflavone 4-O-methyltransferase (SMTHFMT)
   S-Adenosyl-L-methionine + Apigenin <=> Acacetin + S-Adenosyl-L-homocysteine + H+  (cytosol)
   Genes: BC21_RS13255 or WP_000098902.1

7. hydroxycinnamoyl-CoA:anthocyanidin 3,5-diglucoside 5-O-glucoside-6-O-hydroxycinnamoyltransferase (HCCOAHCLT)
   Caffeoyl-CoA + Pelargonidin 3,5-di-beta-D-glucoside <=> CoA + H+ + Pelargonidin 3-glucoside 5-caffeoylglucoside  (cytosol)
   Genes: BC21_RS02615

8. hydroxycinnamoyl-CoA:anthocyanidin 3,5-diglucoside 5-O-glucoside-6-O-hydroxycinnamoyltransferase (HCCOAHCMLT)
   Caffeoyl-CoA + Delphinidin 3,5-diglucoside <=> CoA + Delphinidin 3-glucoside 5-caffoyl-glucoside + H+  (cytosol)
   Genes: BC21_RS02615

9. hydroxycinnamoyl-CoA:anthocyanidin 3,5-diglucoside 5-O-glucoside-6-O-hydroxycinnamoyltransferase (HCCOAHCT)
   4-coumaroyl-CoA(4-) + Pelargonidin 3,5-di-beta-D-glucoside <=> Pelargonidin 3-O-beta-D-glucoside 5-O-(6-coumaroyl-beta-D-glucoside) + CoA  (cytosol)
   Genes: BC21_RS02615

10. hydroxycinnamoyl-CoA:anthocyanidin 3,5-diglucoside 5-O-glucoside-6-O-hydroxycinnamoyltransferase (HCLCOAHCT)
   4-coumaroyl-CoA(4-) + Delphinidin 3,5-diglucoside <=> Delphinidin 3-O-beta-D-glucoside 5-O-(6-coumaroyl-beta-D-glucoside) + CoA  (cytosol)
   Genes: BC21_RS02615

11. hydroxycinnamoyl-CoA:anthocyanidin 3,5-diglucoside 5-O-glucoside-6-O-hydroxycinnamoyltransferase (HCMLCOAHCLT)
   Caffeoyl-CoA + Cyanin <=> Cyanidin 3-glucoside 5-caffeoylglucoside + CoA + H+  (cytosol)
   Genes: BC21_RS02615

12. hydroxycinnamoyl-CoA:anthocyanidin 3,5-diglucoside 5-O-glucoside-6-O-hydroxycinnamoyltransferase (HCMLCOAHCT)
   4-coumaroyl-CoA(4-) + Cyanin <=> Cyanidin 3-O-beta-D-glucoside 5-O-(6-coumaroyl-beta-D-glucoside) + CoA  (cytosol)
   Genes: BC21_RS02615

13. Kievitone-hydrate hydro-lyase (KVTNHHL)
   Kievitone hydrate <=> H2O + Kievitone  (cytosol)
   Genes: BC21_RS15225

14. 4-Methylumbelliferyl-acetate acylhydrolase (MBFRLAAH)
   4-Methylumbelliferyl acetate + H2O <=> Acetate + H+ + Hymecromone  (cytosol)
   Genes: WP_000801803.1 or BC21_RS20860

15. Malonyl-CoA:anthranilate N-malonyltransferase (MCOAMT)
   anthranilate + Malonyl-CoA <=> CoA + N-Malonylanthranilate  (cytosol)
   Genes: BC21_RS22520 or WP_001186649.1

16. (R)-mandelate:NAD+ 2-oxidoreductase (MNDLTOR)
   NAD+ + (R)-Mandelate <=> Benzoylformate + H+ + NADH  (cytosol)
   Genes: WP_000799956.1 or BC21_RS04365

17. Orsellinate carboxy-lyase (OCL)
   H+ + Orsellinate <=> CO2 + Orcinol  (cytosol)
   Genes: WP_000863205.1

18. quercetin:oxygen 2,3-oxidoreductase (decyclizing) (QRCTNOR)
   O2 + Quercetin <=> 2-Protocatechoylphloroglucinolcarboxylate + carbon monoxide  (cytosol)
   Genes: WP_000639806.1

19. (R)-(+)-Citronellal:NAD+ Oxidoreductase (RCTRNLOR)
   H2O + NAD+ + (R)-(+)-Citronellal <=> Citronellate + 2 H+ + NADH  (cytosol)
   Genes: BC21_RS04365 or WP_000799956.1

20. (S)-(-)-Citronellal:NAD+ Oxidoreductase (SCTRNLOR)
   H2O + NAD+ + (S)-3,7-Dimethyloct-6-enal <=> Citronellate + 2 H+ + NADH  (cytosol)
   Genes: BC21_RS04365 or WP_000799956.1

21. thiomorpholine-3-carboxylate:NADP+ 5,6-oxidoreductase (TMCOR)
   NADP+ + Thiomorpholine 3-carboxylate <=> 3,4-Dehydrothiomorpholine-3-carboxylate + H+ + NADPH  (cytosol)
   Genes: BC21_RS18420 or WP_001028088.1

22. thiomorpholine-3-carboxylate:NAD+ 5,6-oxidoreductase (TMRPNCOR)
   NAD+ + Thiomorpholine 3-carboxylate <=> 3,4-Dehydrothiomorpholine-3-carboxylate + H+ + NADH  (cytosol)
   Genes: BC21_RS18420 or WP_001028088.1

23. violaxanthin-neoxanthin isomerase (epoxide-opening) (VXNTHNNI)
   Violaxanthin <=> Neoxanthin  (cytosol)
   Genes: BC21_RS19580 or BC21_RS23335

24. violaxanthin-neoxanthin isomerase (epoxide-opening) (VXTHNNXI)
   9-cis-Neoxanthin <=> 9-cis-Violaxanthin  (cytosol)
   Genes: BC21_RS19580 or BC21_RS23335